One subsystem of AGORA 1.03 Streptococcus sp. 2_1_36FAA, a genome-scale metabolic model of Streptococcus sp. 2_1_36FAA: 5 reactions and 5 genes.

reaction | equation | compartment | EC | gene rule | PMID
Hydroxymethylglutaryl CoA synthase | CoA + H+ + Hydroxymethylglutaryl-CoA <-> Acetoacetyl-CoA + Acetyl-CoA + H2O | cytosol | 2.3.3.10 | 469609.3.peg.256 | -
Mevalonate Kinase (ATP) Cytosol | ATP + (R)-mevalonate -> (R)-5-phosphonatomevalonate(3-) + ADP + H+ | cytosol | - | 469609.3.peg.251 | -
Phosphomevalonate Kinase, Cytosol | (R)-5-phosphonatomevalonate(3-) + ATP -> (R)-5-Diphosphomevalonate + ADP | cytosol | - | 469609.3.peg.253 | -
Diphosphomevalonate Decarboxylase, Cytosol | (R)-5-Diphosphomevalonate + ATP -> ADP + CO2 + Isopentenyl diphosphate + phosphate | cytosol | - | 469609.3.peg.252 | -
Isopentenyl-Diphosphate D-Isomerase | Isopentenyl diphosphate <-> Dimethylallyl diphosphate | cytosol | 5.3.3.2 | 469609.3.peg.254 | -

Subsystem: Squalene and cholesterol synthesis